One subsystem of Generated by homology with MetaCyc database (JunGeng/Microbiota-D3), a genome-scale metabolic model of Bacteroides thetaiotaomicron: 3 reactions and 4 genes.

1. isoprimeverose alpha-xylosidase, EC 3.2.1.177
   isoprimeverose + H2O => D-Glucose + alpha-D-xylopyranose  (system)
   Genes: NP_809252.1 or NP_812570.1
   Evidence: PMID 11523897

2. XLFG alpha fucosidase, EC 3.2.1.51
   XLFG xyloglucan oligosaccharide + H2O => XLLG xyloglucan oligosaccharide + L-Fucose  (system)
   Genes: NP_809923.1 or NP_810690.1

3. XXFG alpha-fucosidase;XXFG alpha fucosidase, EC 3.2.1.51
   XXFG xyloglucan oligosaccharide + H2O => XXLG xyloglucan oligosaccharide + L-Fucose  (system)
   Genes: NP_809923.1 or NP_810690.1

Subsystem: xyloglucan degradation II (exoglucanase)